Transport, Vacuolar in Bacillus pumilus
Subsystem of KBase model GCF_001578205.1, a genome-scale metabolic model of Bacillus pumilus. It holds 3 reactions and 9 genes.
The model file names no subsystems; reactions are grouped by the subsystem or pathway that their identifiers have in BiGG, VMH, KEGG or MetaCyc, so a group may be only a fragment of its pathway.

- H2O [cytosol] → H2O [extracellular space]. H2Ot5, no gene assigned.
- L-Glutamate [extracellular space] + H+ [extracellular space] ⇌ L-Glutamate [cytosol] + H+ [cytosol]. GLUt2, encoded by (UP12_RS03085 and UP12_RS16170 and UP12_RS02460) or (UP12_RS15740 and UP12_RS05180).
- L-Lysine [cytosol] + H+ [extracellular space] ⇌ L-Lysine [extracellular space] + H+ [cytosol]. L-lysine transport out via proton antiport reversible, encoded by UP12_RS13300 and UP12_RS03035 and UP12_RS01750 and UP12_RS12175.